One subsystem of 1496.17442.PATRIC.KEGGprot.bhi (csbl/cdifficile_diet_interactions), a genome-scale metabolic model of an organism or community that the file does not name: 5 reactions and 8 genes.
The model file names no subsystems; reactions are grouped by the subsystem or pathway that their identifiers have in BiGG, VMH, KEGG or MetaCyc, so a group may be only a fragment of its pathway.
The model names genes by KEGG entries, such as pdc:CDIF630_03291. These are probably homologs, not this organism's own genes.

1. 3,4-Dihydroxyphenylglycolaldehyde Reductase, EC 1.1.1.1
   3,4-Dihydroxymandelaldehyde + NADH + H+ ⇌ 3,4-Dihydroxyphenylethyleneglycol + NAD  (cytosol)
   Genes: pdc:CDIF630_03291 or pfu:PF0075 or toc:Toce_0214 or pdc:CDIF630_03250 or cdf:CD630_03340

2. 3-Fumarylpyruvate Fumarylhydrolase, EC 3.7.1.-, 3.7.1.20, 3.7.1.5
   3-Fumarylpyruvate + H2O → Pyruvate + H+ + Fumarate  (cytosol)
   Genes: gej:A0V43_04730 or aqt:FN924_17550

3. Homogentisate 1,2-dioxygenase, EC 1.13.11.5
   Homogentisate + O2 → 4-Maleylacetoacetate + H+  (cytosol)
   Genes: cwo:Cwoe_2093

4. 4-Maleylacetoacetate cis-trans-isomerase, EC 5.2.1.2
   4-Maleylacetoacetate ⇌ Fumarylacetoacetate  (cytosol)

5. 4-Fumarylacetoacetate Fumarylhydrolase, EC 3.7.1.2
   Fumarylacetoacetate + H2O → H+ + Fumarate + Acetoacetate  (cytosol)

Genes: pdc:CDIF630_03291, pfu:PF0075, toc:Toce_0214, pdc:CDIF630_03250, cdf:CD630_03340, gej:A0V43_04730, aqt:FN924_17550, cwo:Cwoe_2093

Subsystem: Tyrosine metabolism